One subsystem of 164 (SBRG/bigg_models), a genome-scale metabolic model of an organism or community that the file does not name: 45 reactions and 22 genes.

- 1,4-alpha-D-glucan [extracellular] => 1,4-alpha-D-glucan [periplasm]. 1,4-alpha-D-glucan transport via diffusion (extracellular to periplasm) irreversible (EC 2.4.1.161), encoded by SFxv_4545.
- N-Acetylneuraminate [extracellular] <=> N-Acetylneuraminate [periplasm]. N-acetylneuraminate transport via diffusion (extracellular to periplasm), encoded by SFxv_4594 or SFxv_1001 or SFxv_2535.
- Adenosine [extracellular] <=> Adenosine [periplasm]. Adenosine transport via diffusion (extracellular to periplasm), encoded by SFxv_0388.
- H+ [periplasm] + Adenosylcobalamin [extracellular] => Adenosylcobalamin [periplasm] + H+ [cytosol]. Adenosylcobalimin transport via ton system (extermal), encoded by SFxv_4411 and (SFxv_1428 and SFxv_3347 and SFxv_3348).
- H+ [periplasm] + aerobactin minus Fe3 [periplasm] => H+ [cytosol] + aerobactin minus Fe3 [extracellular]. Aerobactin secretion (to extracellular), no gene assigned.
- Aerobactin [extracellular] + H+ [periplasm] => H+ [cytosol] + Aerobactin [periplasm]. Aerobactin transport via ton system (extracellular), no gene assigned.
- Cobinamide [extracellular] + H+ [periplasm] => H+ [cytosol] + Cobinamide [periplasm]. Cobinamide transport via ton system (extermal), encoded by SFxv_4411 and (SFxv_1428 and SFxv_3347 and SFxv_3348).
- Cob(I)alamin [extracellular] + H+ [periplasm] => H+ [cytosol] + Cob(I)alamin [periplasm]. Cob(1)alamin transport via ton system (extermal), encoded by SFxv_4411 and (SFxv_1428 and SFxv_3347 and SFxv_3348).
- H+ [periplasm] + Chloramphenicol [periplasm] => H+ [cytosol] + Chloramphenicol [extracellular]. Chloramphenicol transport via TolC system, encoded by SFxv_0453 and SFxv_2767 and SFxv_3376.
- H+ [extracellular] + Cu+ [cytosol] => H+ [cytosol] + Cu+ [extracellular]. Copper transport out via proton antiport, encoded by SFxv_0521 and SFxv_0522 and SFxv_0533 and SFxv_0534.
- Deoxyadenosine [extracellular] <=> Deoxyadenosine [periplasm]. Deoxyadenosine transport via diffusion (extracellular to periplasm), encoded by SFxv_0388.
- Deoxycytidine [extracellular] <=> Deoxycytidine [periplasm]. Deoxycytidine transport via diffusion (extracellular to periplasm), encoded by SFxv_0388.
- Dodecanoate (n-C12:0) [extracellular] => Dodecanoate (n-C12:0) [periplasm]. Fatty acid (dodecanoate) transport via facilitated irreversible diffusion (extracellular to periplasm), encoded by SFxv_2667.
- H+ [periplasm] + doxorubicin [periplasm] => H+ [cytosol] + doxorubicin [extracellular]. Doxorubicin transport via TolC system, encoded by SFxv_0453 and SFxv_2767 and SFxv_3376.
- Deoxyuridine [extracellular] <=> Deoxyuridine [periplasm]. Deoxyuridine transport via diffusion (extracellular to periplasm), encoded by SFxv_0388.
- H+ [periplasm] + ferric 2,3-dihydroxybenzoylserine [extracellular] => ferric 2,3-dihydroxybenzoylserine [periplasm] + H+ [cytosol]. Ferric 2,3-dihydroxybenzoylserine transport via ton system (extracellular), encoded by fiu and SFxv_1428 and SFxv_3347 and SFxv_3348.
- H+ [periplasm] + Fe(III)hydroxamate [extracellular] => H+ [cytosol] + Fe(III)hydroxamate [periplasm]. Fe(III)hydroxamine transport via ton system (extracellular), encoded by SFxv_0150 and (SFxv_1428 and SFxv_3347 and SFxv_3348).
- Ferrichrome [extracellular] + H+ [periplasm] => H+ [cytosol] + Ferrichrome [periplasm]. Ferrichrome transport via ton system (extracellular), encoded by SFxv_0150 and (SFxv_1428 and SFxv_3347 and SFxv_3348).
- H+ [periplasm] + Fe-enterobactin [extracellular] => H+ [cytosol] + Fe-enterobactin [periplasm]. Fe-enterobactin transport via ton system (extracellular), encoded by SFxv_0549 and (SFxv_1428 and SFxv_3347 and SFxv_3348).
- H+ [periplasm] + ferroxamine [extracellular] => H+ [cytosol] + ferroxamine [periplasm]. Ferroxamine transport via ton system (extracellular), encoded by SFxv_0150 and (SFxv_1428 and SFxv_3347 and SFxv_3348).
- H+ [periplasm] + fusidic acid [periplasm] => H+ [cytosol] + fusidic acid [extracellular]. Fusidic acid transport via TolC system, encoded by SFxv_0453 and SFxv_2767 and SFxv_3376.
- D-Glucose [extracellular] => D-Glucose [periplasm]. GLCtexi, encoded by SFxv_4545.
- Guanine [extracellular] <=> Guanine [periplasm]. Guanine transport via diffusion (extracellular to periplasm), encoded by SFxv_0388.
- Hexadecanoate (n-C16:0) [extracellular] => Hexadecanoate (n-C16:0) [periplasm]. Hexadecanoate transport via facilitated irreversible diffusion (extracellular to periplasm), encoded by SFxv_2667.
- Hexadecenoate (n-C16:1) [extracellular] => Hexadecenoate (n-C16:1) [periplasm]. Hexadecenoate transport via facilitated irreversible diffusion (extracellular to periplasm), encoded by SFxv_2667.
- Inosine [extracellular] <=> Inosine [periplasm]. Inosine transport via diffusion (extracellular to periplasm), encoded by SFxv_0388.
- Maltohexaose [extracellular] => Maltohexaose [periplasm]. Maltohexaose transport via diffusion (extracellular to periplasm) irreversible, encoded by SFxv_4545.
- Maltopentaose [extracellular] => Maltopentaose [periplasm]. MaltopentaoseMaltotriose transport via diffusion (extracellular to periplasm) irreversible, encoded by SFxv_4545.
- Maltotriose [extracellular] => Maltotriose [periplasm]. Maltotriose transport via diffusion (extracellular to periplasm) irreversible, encoded by SFxv_4545.
- Maltotetraose [extracellular] => Maltotetraose [periplasm]. MaltotetraoseMaltotriose transport via diffusion (extracellular to periplasm) irreversible, encoded by SFxv_4545.
- Maltose [extracellular] => Maltose [periplasm]. MaltoseMaltotriose transport via diffusion (extracellular to periplasm) irreversible, encoded by SFxv_4545.
- minocycline [periplasm] + H+ [periplasm] => H+ [cytosol] + minocycline [extracellular]. Minocycline transport via TolC system, encoded by SFxv_0453 and SFxv_2767 and SFxv_3376.
- myo-Inositol hexakisphosphate [extracellular] => myo-Inositol hexakisphosphate [periplasm]. Myo-inositol phosphate transport via diffusion (extracellular to periplasm), no gene assigned.
- octadecanoate (n-C18:0) [extracellular] => octadecanoate (n-C18:0) [periplasm]. Octadecanoate transport via facilitated irreversible diffusion (extracellular to periplasm), encoded by SFxv_2667.
- octadecenoate (n-C18:1) [extracellular] => octadecenoate (n-C18:1) [periplasm]. Octadecenoate (n-C18:1) transport via facilitated irreversible diffusion (extracellular to periplasm), encoded by SFxv_2667.
- Protoheme [periplasm] => Protoheme [extracellular]. Protoheme transport irreversible out via diffusion (periplasm to extracellular), no gene assigned.
- tetradecanoate (n-C14:0) [extracellular] => tetradecanoate (n-C14:0) [periplasm]. Tetradecanoate transport via facilitated irreversible diffusion (extracellular to periplasm), encoded by SFxv_2667.
- tetradecenoate (n-C14:1) [extracellular] => tetradecenoate (n-C14:1) [periplasm]. Tetradecenoate transport via facilitated irreversible diffusion (extracellular to periplasm), encoded by SFxv_2667.
- tetracycline [periplasm] + H+ [periplasm] => tetracycline [extracellular] + H+ [cytosol]. Tetracycline transport via TolC system, encoded by SFxv_0453 and SFxv_2767 and SFxv_3376.
- Uridine [extracellular] <=> Uridine [periplasm]. Uridine transport via diffusion (extracellular to periplasm), encoded by SFxv_0388.
- 4-Hydroxyphenylacetate [extracellular] <=> 4-Hydroxyphenylacetate [periplasm]. 4-hydroxyphenylacetate transport via diffusion (extracellular to periplasm), encoded by SFxv_0306 or SFxv_1001 or SFxv_2039 or SFxv_2535.
- novobiocin [extracellular] <=> novobiocin [periplasm]. Novobiocin transport via diffusion (extracellular to periplasm), spontaneous (no gene).
- novobiocin [periplasm] + H+ [periplasm] => novobiocin [extracellular] + H+ [cytosol]. Novobiocin transport via TolC system, encoded by SFxv_0453 and SFxv_2767 and SFxv_3376.
- rifampin [extracellular] <=> rifampin [periplasm]. Rifampin transport via diffusion (extracellular to periplasm), spontaneous (no gene).
- H+ [periplasm] + rifampin [periplasm] => rifampin [extracellular] + H+ [cytosol]. Rifampin transport via TolC system, encoded by SFxv_0453 and SFxv_2767 and SFxv_3376.

Genes: SFxv_4545, SFxv_4594, SFxv_1001, SFxv_2535, SFxv_0388, SFxv_4411, SFxv_1428, SFxv_3347, SFxv_3348, SFxv_0453, SFxv_2767, SFxv_3376, SFxv_0521, SFxv_0522, SFxv_0533, SFxv_0534, SFxv_2667, fiu, SFxv_0150, SFxv_0549, SFxv_0306, SFxv_2039

Subsystem: Transport, Outer Membrane